32022.895 (emmamglass/Bacterial_Pathogens_GENRE_Database), a genome-scale metabolic model of Campylobacter jejuni subsp. jejuni: subsystems with one or two reactions
The model file names no subsystems; reactions are grouped by the subsystem or pathway that their identifiers have in BiGG, VMH, KEGG or MetaCyc, so a group may be only a fragment of its pathway.
Gene identifiers with a prefix, such as arh:AHiyo8_35660, appear to be sequence matches in KEGG and can belong to other species.

1. FMN reductase, EC 1.5.1.-, 1.5.1.29, 1.5.1.38
   NADPH + FMN + H+ <=> NADP + FMNH2  (cytosol)
   Genes: arh:AHiyo8_35660
Subsystem: Butirosin and neomycin biosynthesis

1. rxn07573, EC 1.1.1.-
   3-Oxostearoyl-CoA + NADPH + H+ <=> 3-Hydroxystearoyl-CoA + NADP  (cytosol)
   Genes: pmx:PERMA_1399 or cje:Cj0435
Subsystem: Biosynthesis of unsaturated fatty acids

1. L-Aspartate 1-Carboxy-Lyase (Beta-Alanine-Forming), EC 4.1.1.11, 4.1.1.15
   L-Aspartate + H+ => beta-Alanine + CO2  (cytosol)
   Genes: hey:MWE_1561 or cje:Cj0296c
2. Pantoate:Beta-Alanine Ligase (Amp-Forming), EC 6.3.2.1
   beta-Alanine + Pantoate + ATP => PAN + PPi + AMP + 2 H+  (cytosol)
   Genes: cje:Cj0297c
Subsystem: beta-Alanine metabolism

1. phenylacrylic acid decarboxylase, EC 4.1.1.-
   4-Coumarate + H+ => 4-Vinylphenol + CO2  (cytosol)
   Genes: cjj:CJJ81176_0789
2. rxn02415, EC 4.1.1.-
   Caffeate + H+ => 3,4-Dihydroxystyrene + CO2  (cytosol)
   Genes: cjj:CJJ81176_0789
Subsystem: Phenylpropanoid biosynthesis

1. ATP:molybdopterin adenylyltransferase, EC 2.7.7.75
   Molybdopterin + ATP <=> 5'-O-{[({[(5aR,8R,9aR)-2-amino-4-oxo-6-sulfanyl-7-sulfido-3,5,5a,8,9a,10-hexahydro-4H-pyrano[3,2-g]pteridin-8-yl]methoxy}phosphinato)oxy]phosphinato}adenosine + PPi  (cytosol)
   Genes: cju:C8J_0692
2. Adenylyl-Molybdopterin:Molybdate Molybdate Transferase (Amp-Forming), EC 2.10.1.1
   Molybdate + 5'-O-{[({[(5aR,8R,9aR)-2-amino-4-oxo-6-sulfanyl-7-sulfido-3,5,5a,8,9a,10-hexahydro-4H-pyrano[3,2-g]pteridin-8-yl]methoxy}phosphinato)oxy]phosphinato}adenosine + H+ <=> Mo-molybdopterin + H2O + AMP  (cytosol)
   Genes: pds:CAY62_06185 or fpl:Ferp_1948 or cji:CJSA_0812 or aai:AARI_04680 or cje:Cj1519 or iva:Isova_2221
Subsystem: molybdenum cofactor biosynthesis

1. Phosphatidylcholine 2-acylhydrolase, EC 3.1.1.4
   Lecithin + H2O <=> Arachidonate + 2-Lysolecithin  (cytosol)
   Genes: cje:Cj1351
Subsystem: Arachidonic acid metabolism

1. Plasmanylcholine 2-acylhydrolase, EC 3.1.1.4
   1-Radyl-2-acyl-sn-glycero-3-phosphocholine + H2O <=> Carboxylic acid + 1-Alkyl-sn-glycero-3-phosphocholine + H+  (cytosol)
   Genes: cje:Cj1351
2. Plasmenylethanolamine 2-acylhydrolase, EC 3.1.1.4
   Plasmenylethanolamine + H2O <=> 1-Alkenylglycerophosphoethanolamine + Carboxylic acid + H+  (cytosol)
   Genes: cje:Cj1351
Subsystem: Ether lipid metabolism

1. Phosphatidylcholine 2-acylhydrolase, EC 3.1.1.4
   H2O + Lecithin <=> Linoleate + 2-Lysolecithin  (cytosol)
   Genes: cje:Cj1351
Subsystem: Linoleic acid metabolism

1. rxn07650, EC 3.1.1.32
   H2O + Lecithin <=> Linolenate + 3-Lysolecithin  (cytosol)
   Genes: cje:Cj1351
2. rxn07649, EC 3.1.1.4
   H2O + Lecithin <=> Linolenate + 2-Lysolecithin  (cytosol)
   Genes: cje:Cj1351
Subsystem: alpha-Linolenic acid metabolism

1. 1-deoxy-1-imino-D-erythrose 4-phosphate synthase, EC 2.2.1.1
   Aminofructose 6-phosphate + ribose-5-phosphate <=> Iminoerythrose 4-phosphate + Sedoheptulose7-phosphate  (cytosol)
   Genes: cjw:PJ18_08330
Subsystem: Biosynthesis of ansamycins

1. Transketolase, Putative, EC 2.2.1.1
   D-fructose-6-phosphate + Glyceraldehyde3-phosphate <=> D-Xylulose5-phosphate + D-Erythrose4-phosphate  (cytosol)
   Genes: cjw:PJ18_08330
2. Sedoheptulose 1,7-Bisphosphate D-Glyceraldehyde-3-Phosphate-Lyase, EC 4.1.2.-, 4.1.2.13
   Glycerone-phosphate + D-Erythrose4-phosphate <=> Sedoheptulose 1,7-bisphosphate  (cytosol)
   Genes: cjj:CJJ81176_0625
Subsystem: Carbon fixation in photosynthetic organisms

1. androstenedione:acceptor Delta1-oxidoreductase, EC 1.3.99.4
   Androstenedione + A <=> 1,4-Androstadiene-3,17-dione + AH2  (cytosol)
   Genes: doe:DENOEST_0776
Subsystem: Steroid degradation

1. Propionate--Coa Ligase, EC 6.2.1.1, 6.2.1.17
   ATP + CoA + Propionate => Propionyl-CoA + PPi + AMP + H+  (cytosol)
   Genes: cje:Cj1537c
Subsystem: beta-alanine biosynthesis II

1. 4-epimerase, EC 5.1.3.2
   UDP-glucose <=> UDP-galactose  (cytosol)
   Genes: cjw:PJ18_05610
2. Galactan Galactohydrolase, EC 3.2.1.145, 3.2.1.23
   H2O => beta D-Galactose  (cytosol)
   Genes: pdi:BDI_1518 or bsca:BBSC_0689
Subsystem: Galactose metabolism

1. delta2-isopentenyl-diphosphate:tRNA isopentenyltransferase, EC 2.5.1.75
   tRNA + DMAPP <=> tRNA containing 6-isopentenyladenosine + PPi  (cytosol)
   Genes: cje:Cj0166
Subsystem: Zeatin biosynthesis

1. Acetyl-Coa:Phosphate Acetyltransferase, EC 2.3.1.8
   Phosphate + Acetyl-CoA <=> Acetylphosphate + CoA  (cytosol)
   Genes: cjeu:N565_00716
2. Acetate Kinase (Ec:2.7.2.1), EC 2.7.2.15
   ATP + Acetate <=> ADP + Acetylphosphate  (cytosol)
   Genes: cjp:A911_03355
Subsystem: Taurine and hypotaurine metabolism

1. Acrylamidase, EC 3.5.1.4
   Acrylamide + H2O => Acrylate + NH3  (cytosol)
   Genes: vei:Veis_0353 or lagg:B0E33_10030
2. NIT2 (NITRILASE 2), EC 3.5.5.1
   NH3 + PACT => Benzyl cyanide + 2 H2O + H+  (cytosol)
   Genes: cje:Cj1056c
Subsystem: Styrene degradation

1. GALU, EC 2.7.7.9
   UTP + Glucose-1-phosphate <=> PPi + UDP-glucose  (cytosol)
   Genes: cje:Cj1536c
Subsystem: Pentose and glucuronate interconversions

1. 2-Pyrone-4,6-dicarboxylate lactonohydrolase, EC 3.1.1.57
   2-Pyrone-4,6-dicarboxylate + H2O <=> 4-Carboxy-2-hydroxyhexa-2,4-dienedioate + H+  (cytosol)
   Genes: svc:STVA_09650
2. 4-oxalocrotonate tautomerase, EC 5.3.2.-, 5.3.2.6
   2-Hydroxymuconate <=> 4-Oxalocrotonate  (cytosol)
   Genes: cjj:CJJ81176_0297 or cje:Cj1255
Subsystem: Benzoate degradation

1. 2-Hydroxy-5-Methyl-Cis,Cis-Muconate 2-Oxo-5-Methyl-Cis-Muconate Isomerase, EC 5.3.2.-
   2-Hydroxy-5-methyl-cis,cis-muconate <=> 2-Oxo-5-methyl-cis-muconate  (cytosol)
   Genes: cjj:CJJ81176_0297 or cje:Cj1255
Subsystem: Xylene degradation

1. Cmp-3-Deoxy-D-Manno-Oct-2-Ulosonate:(Kdo)2-Lipid Iva 3-Deoxy-D-Manno-Oct-2-Ulosonate Transferase [(2->8) Glycosidic Bond-Forming], EC 2.4.99.14
   CMP-KDO + kdo2-lipid iva <=> Kdo3-lipid IVA + CMP + H+  (cytosol)
   Genes: hor:Hore_18890 or ntn:D5366_02860 or cjj:CJJ81176_0730 or hhl:Halha_2401
Subsystem: Kdo transfer to lipid IVA III (Chlamydia)

1. 3-Fumarylpyruvate Fumarylhydrolase, EC 3.7.1.-, 3.7.1.20, 3.7.1.5
   3-Fumarylpyruvate + H2O => Pyruvate + H+ + Fumarate  (cytosol)
   Genes: gsr:GS3922_09205
2. 3,4-Dihydroxyphenylglycolaldehyde Reductase, EC 1.1.1.1
   3,4-Dihydroxymandelaldehyde + NADH + H+ <=> 3,4-Dihydroxyphenylethyleneglycol + NAD  (cytosol)
   Genes: xyl:ET495_11770
Subsystem: Tyrosine metabolism

1. Carbonic acid hydro-lyase, EC 4.2.1.1
   H+ + H2CO3 <=> H2O + CO2  (cytosol)
   Genes: cje:Cj0237
Subsystem: cyanate degradation

1. GDPmannose:dolichyl-phosphate O-beta-D-mannosyltransferase, EC 2.4.1.83
   Dolichyl phosphate + H+ + GDP-mannose <=> Dolichyl phosphate D-mannose + GDP  (cytosol)
   Genes: mew:MSWAN_1521
Subsystem: N-Glycan biosynthesis

1. Dtdp-3-Amino-3,4,6-Trideoxy-D-Glucose:2-Oxoglutarate Aminotransferase, EC 2.6.1.-
   dTDP-3-oxo-4,6-dideoxy-D-glucose + L-Glutamate <=> dTDP-3-amino-3,4,6-trideoxy-D-glucose + 2-Oxoglutarate  (cytosol)
   Genes: acti:UA75_17820
Subsystem: Polyketide sugar unit biosynthesis

1. 6-thioinosine 5'-monophosphate:NAD+ oxidoreductase, EC 1.1.1.205
   6-Thioinosine 5'-monophosphate + H2O + NAD <=> 6-Thioxanthine 5'-monophosphate + NADH + H+  (cytosol)
   Genes: cje:Cj1058c or net:Neut_2250
2. 6-Thioxanthine 5'-Monophosphate:L-Glutamine Amido-Ligase (Amp-Forming), EC 6.3.5.2
   H2O + ATP + L-Glutamine + 6-Thioxanthine 5'-monophosphate <=> 6-Thioguanosine monophosphate + PPi + AMP + L-Glutamate + 3 H+  (cytosol)
   Genes: cjj:CJJ81176_1264
Subsystem: Drug metabolism - other enzymes

1. Itaconate--CoA ligase (ADP-forming), EC 6.2.1.5
   Itaconate + ATP + CoA <=> Itaconyl-CoA + ADP + Phosphate  (cytosol)
   Genes: cje:Cj0533 or cji:CJSA_0501
Subsystem: C5-Branched dibasic acid metabolism

1. alpha-Aminopropiononitrile aminohydrolase, EC 3.5.5.1
   alpha-Aminopropiononitrile + 2 H2O + H+ <=> NH3 + D-Alanine  (cytosol)
   Genes: cje:Cj1056c
2. gamma-Amino-gamma-cyanobutanoate aminohydrolase, EC 3.5.5.1
   4-Amino-4-cyanobutanoic acid + 2 H2O <=> NH3 + D-Glutamate  (cytosol)
   Genes: cje:Cj1056c
Subsystem: Cyanoamino acid metabolism

1. L-ascorbate 6-phosphate lactonase, EC 3.1.1.-
   L-Ascorbate 6-phosphate + H2O <=> 3-keto-L-gulonate-6-phosphate  (cytosol)
   Genes: slg:SLGD_01534
Subsystem: Ascorbate and aldarate metabolism

1. 5-fluoromuconolactone lactonohydrolase, EC 3.1.1.45
   5-Fluoromuconolactone + H2O <=> F- + 2 H+ + Maleylacetate  (cytosol)
   Genes: xba:C7S18_18470
2. 4-fluoromuconolactone lactonohydrolase, EC 3.1.1.45
   4-Fluoromuconolactone + H2O <=> 2 H+ + F- + Maleylacetate  (cytosol)
   Genes: xba:C7S18_18470
Subsystem: Fluorobenzoate degradation

1. Dienelactone Hydrolase, EC 3.1.1.45
   2-Chloro-5-methyl-cis-dienelactone + H2O <=> 2-Chloro-5-methylmaleylacetate + H+  (cytosol)
   Genes: xba:C7S18_18470
2. Dienelactone Hydrolase, EC 3.1.1.45
   3-Chloro-2-methylmaleylacetate + H+ => 3-Chloro-2-methyldienelactone + H2O  (cytosol)
   Genes: xba:C7S18_18470
Subsystem: Toluene degradation

1. S-Methyl-5'-Thioadenosine Amidohydrolase, EC 3.5.4.31
   H2O + H+ + 5-Methylthioadenosine <=> 5'-Deoxy-5'-methylthioinosine + NH3  (cytosol)
   Genes: mvn:Mevan_0800
Subsystem: S-methyl-5'-thioadenosine degradation III

1. R06113, EC 3.2.1.122, 3.2.1.93
   H2O + Trehalose 6-phosphate <=> beta-D-Glucose + beta-D-Glucose 6-phosphate  (cytosol)
   Genes: elp:P12B_c3817
Subsystem: trehalose degradation I (low osmolarity)

1. Reduced Ferredoxin:Acetylene Oxidoreductase (Atp-Hydrolysing), EC 1.18.6.1
   Ethyne + H2O + ATP + H+ + Reducedferredoxin <=> Ethylene + ADP + Phosphate + Oxidizedferredoxin  (cytosol)
   Genes: mae:Maeo_0506 or ctyk:CTK_C16040
2. cis-3-Chloro-2-propene-1-ol:NAD+ oxidoreductase, EC 1.1.1.1
   cis-3-Chloro-2-propene-1-ol + NAD <=> cis-3-Chloroallyl aldehyde + NADH + H+  (cytosol)
   Genes: xyl:ET495_11770
Subsystem: Chloroalkane and chloroalkene degradation

1. Trichloroethanol:NAD+ oxidoreductase, EC 1.1.1.1
   Chloral hydrate + NADH + H+ <=> Trichloroethanol + H2O + NAD  (cytosol)
   Genes: xyl:ET495_11770
Subsystem: Metabolism of xenobiotics by cytochrome P450

1. Alcohol:Nad+ Oxidoreductase, EC 1.1.1.1
   (2-Naphthyl)methanol + NAD <=> 2-Naphthaldehyde + NADH + H+  (cytosol)
   Genes: xyl:ET495_11770
2. 1-Hydroxymethylnaphthalene:Nad+ Oxidoreductase, EC 1.1.1.1
   1-Naphthalenemethanol + NAD <=> 1-Naphthaldehyde + NADH + H+  (cytosol)
   Genes: xyl:ET495_11770
Subsystem: Naphthalene degradation

1. primary_alcohol:NAD+ oxidoreductase, EC 1.1.1.1, 1.1.1.71
   1-Alcohol + NAD <=> NADH + H+ + RCHO  (cytosol)
   Genes: xyl:ET495_11770
2. Long-chain-fatty-acid:[acyl-carrier-protein] ligase (AMP-forming), EC 6.2.1.20
   Higher fatty acid + ATP + ACP <=> PPi + AMP + H+ + Acyl-[acyl-carrier protein]  (cytosol)
   Genes: cjs:CJS3_0980
Subsystem: Fatty Acid Degradation

1. Retinol Dehydrogenase, EC 1.1.1.1, 1.1.1.105
   Retinol + NAD <=> Retinal + NADH + H+  (cytosol)
   Genes: xyl:ET495_11770
Subsystem: Retinol metabolism

1. Penicillin hydrolase, EC 3.5.2.6
   Penam + H2O <=> Penicilloic acid + H+  (cytosol)
   Genes: pla:Plav_3016
Subsystem: Penicillin and cephalosporin biosynthesis

1. Phosphoenolpyruvate 2,3-phosphonomutase, EC 5.4.2.9
   3-Phosphonopyruvate => Phosphoenolpyruvate + H+  (cytosol)
   Genes: nja:NSJP_1710
Subsystem: Phosphonate and phosphinate metabolism

1. 4-amino-5-aminomethyl-2-methylpyrimidine aminohydrolase, EC 3.5.99.2
   NH3 + Toxopyrimidine => (4-amino-2-methylpyrimidin-5-yl)methanaminium + H2O + H+  (cytosol)
   Genes: cjq:UC78_0424
Subsystem: base-degraded thiamine salvage

1. O3-Acetyl-L-serine acetate-lyase (adding hydrogen sulfide), EC 2.5.1.47
   O-Acetyl-L-serine + Selenide <=> Acetate + Selenocysteine  (cytosol)
   Genes: cjs:CJS3_0953
Subsystem: superpathway of seleno-compound metabolism

1. D-Arabinose-5-Phosphate Aldose-Ketose-Isomerase, EC 5.3.1.13
   D-Ribulose5-phosphate <=> D-Arabinose5-phosphate  (cytosol)
   Genes: cjz:M635_02895
Subsystem: superpathway of (Kdo)2-lipid A biosynthesis

1. Acylneuraminyl hydrolase, EC 3.2.1.18
   Cerebroside + 5-acetamido-3,5-dideoxy-D-glycero-beta-D-galacto-non-2-ulopyranosonate <=> GM4 + H2O  (cytosol)
   Genes: avt:NCTC3438_00966
Subsystem: Sphingolipid metabolism

1. rxn46162_c, EC 2.6.1.99
   Pyruvate + L-Tryptophan => L-Alanine  (cytosol)
Subsystem: indolmycin biosynthesis

1. L-Aspartate-4-Semialdehyde Hydro-Lyase (Adding Pyruvate And Cyclizing), EC 4.2.1.52
   Pyruvate + L-Aspartate4-semialdehyde => Dihydrodipicolinate + 2 H2O + H+  (cytosol)
Subsystem: L-lysine biosynthesis I

1. Acyl-Coa:Malonyl-Coa C-Acyltransferase (Decarboxylating, Oxoacyl- And Enoyl-Reducing, Thioester-Hydrolysing), EC 2.3.1.161
   11 NADPH + S-Adenosyl-L-methionine + Acetyl-CoA + 18 H+ + 8 Malonyl-CoA => Dihydromonacolin L + 6 H2O + 11 NADP + 9 CoA + 8 CO2 + S-Adenosyl-homocysteine  (cytosol)
Subsystem: lovastatin biosynthesis

1. rxn41010_c, EC 6.3.1.11
   ATP + L-Glutamate + Putrescine => ADP + Phosphate + H+  (cytosol)
Subsystem: superpathway of L-arginine, putrescine, and 4-aminobutanoate degradation

1. rxn45238_c
   L-Cysteine <=> H2S + (2R)-2-azaniumyl-4-{[(2R)-2-azaniumyl-2-carboxylatoethyl]sulfanyl}butanoate  (cytosol)
Subsystem: hydrogen sulfide biosynthesis II (mammalian)

1. rxn41427_c, EC 2.8.1.m
   3 H+ + H2S + L-Aspartate4-semialdehyde + 2 Reduced-ferredoxins <=> H2O + Homocysteine + 2 Oxidized-ferredoxins  (cytosol)
Subsystem: L-methionine biosynthesis IV (archaea)

1. rxn45744_c
   16 Oxidized-ferredoxins + (2S)-2,3-bis{[(3R,7R,11R)-3,7,11,15-tetramethylhexadecyl]oxy}propyl phosphate <=> 16 H+ + 2,3-Bis-O-(geranylgeranyl)glycerol 1-phosphate + 16 Reduced-ferredoxins  (cytosol)
Subsystem: archaetidylserine and archaetidylethanolamine biosynthesis

1. L-aspartate transport via diffusion (extracellular to periplasm)
   L-Aspartate [extracellular] <=> L-Aspartate [cytosol]
Subsystem: C4 photosynthetic carbon assimilation cycle, NAD-ME type